A KEGG organism pathway
Organism: Dermabacter vaginalis (Prokaryotes > Bacteria > Actinomycetota > Dermabacter)
Derived from the reference map by orthology, which does not show that the pathway is active here.
Only part of this genome's gene assignments is listed here. (part 3 of 5)

## Reaction sequence 44 (genes listed for only part of it)
Step 3: S-Adenosyl-L-homocysteine <=> S-Ribosyl-L-homocysteine. S-Adenosyl-L-homocysteine + H2O <=> S-Ribosyl-L-homocysteine + Adenine (R00194, EC 3.2.2.9). Catalysed by adenosylhomocysteine nucleosidase: DAD186_19970.
Step 4: S-Ribosyl-L-homocysteine <=> L-Homocysteine. S-Ribosyl-L-homocysteine <=> (S)-4,5-Dihydroxypentane-2,3-dione + L-Homocysteine (R01291, EC 4.4.1.21). Catalysed by S-ribosylhomocysteine lyase: DAD186_08920.
Step 5: L-Homocysteine <=> L-Cystathionine. Reaction R10305.
Step 6: L-Cystathionine <=> L-Cysteine. Reaction R01001.

## Reaction sequence 45 (genes listed for only part of it)
Step 1: D-Glucose 1-phosphate <=> dTDP-glucose. dTTP + D-Glucose 1-phosphate <=> Diphosphate + dTDP-glucose (R02328, EC 2.7.7.24). Catalysed by glucose-1-phosphate thymidylyltransferase: DAD186_04730.
Step 2: dTDP-glucose <=> dTDP-4-oxo-6-deoxy-D-glucose. dTDP-glucose <=> dTDP-4-oxo-6-deoxy-D-glucose + H2O (R06513, EC 4.2.1.46). Catalysed by dTDP-glucose 4,6-dehydratase: DAD186_02430.
Step 3: dTDP-4-oxo-6-deoxy-D-glucose <=> dTDP-4-dehydro-beta-L-rhamnose. Reaction R06514.
Step 4: dTDP-4-dehydro-beta-L-rhamnose <=> dTDP-L-rhamnose. dTDP-L-rhamnose + NADP+ <=> dTDP-4-dehydro-beta-L-rhamnose + NADPH + H+ (R02777, EC 1.1.1.133). Catalysed by dTDP-4-dehydrorhamnose reductase: DAD186_02440.

## Reaction sequence 46 (genes listed for only part of it)
Step 1: Glycine + NAD+ <=> ADP-5-ethyl-4-methylthiazole-2-carboxylate. Reaction R12026.
Step 2: ADP-5-ethyl-4-methylthiazole-2-carboxylate <=> 2-(2-Carboxy-4-methylthiazol-5-yl)ethyl phosphate. Reaction R10711.
Step 3: New starting compound: Aminoimidazole ribotide <=> 4-Amino-2-methyl-5-(phosphooxymethyl)pyrimidine. Reaction R03472.
Step 4: 4-Amino-2-methyl-5-(phosphooxymethyl)pyrimidine <=> 4-Amino-5-hydroxymethyl-2-methylpyrimidine diphosphate. Reaction R04509 (DAD186_03100), as in step 3 of reaction sequence 17.
Step 5: 4-Amino-5-hydroxymethyl-2-methylpyrimidine diphosphate + 2-(2-Carboxy-4-methylthiazol-5-yl)ethyl phosphate <=> Thiamin monophosphate. 4-Amino-5-hydroxymethyl-2-methylpyrimidine diphosphate + 2-(2-Carboxy-4-methylthiazol-5-yl)ethyl phosphate <=> Thiamin monophosphate + Diphosphate + CO2 (R10712, EC 2.5.1.3). Catalysed by thiamine-phosphate pyrophosphorylase: DAD186_03090.
Step 6: Thiamin monophosphate <=> Thiamin diphosphate. ATP + Thiamin monophosphate <=> ADP + Thiamin diphosphate (R00617, EC 2.7.4.16). Catalysed by thiamine-monophosphate kinase: DAD186_12770.

## Reaction sequence 47 (genes listed for only part of it)
Step 1: Ammonia <=> L-Glutamine. ATP + L-Glutamate + Ammonia <=> ADP + Orthophosphate + L-Glutamine (R00253, EC 6.3.1.2). Catalysed by glutamine synthetase: DAD186_00610, DAD186_10470, DAD186_10500.
Step 2: L-Glutamine <=> Carbamoyl phosphate. Reaction R00575.
Step 3: Carbamoyl phosphate <=> L-Citrulline. Reaction R01398.
Step 4: L-Citrulline <=> N-(L-Arginino)succinate. ATP + L-Citrulline + L-Aspartate <=> AMP + Diphosphate + N-(L-Arginino)succinate (R01954, EC 6.3.4.5). Catalysed by argininosuccinate synthase: DAD186_15710.
Step 5: N-(L-Arginino)succinate <=> L-Arginine. N-(L-Arginino)succinate <=> Fumarate + L-Arginine (R01086, EC 4.3.2.1). Catalysed by argininosuccinate lyase: DAD186_15700.
Step 6: L-Arginine <=> CO2 + Ammonia. Reaction R13308.

## Reaction sequence 48 (genes listed for only part of it)
Step 1: Phosphoenolpyruvate <=> Oxaloacetate. Orthophosphate + Oxaloacetate <=> H2O + Phosphoenolpyruvate + CO2 (R00345, EC 4.1.1.31). Catalysed by phosphoenolpyruvate carboxylase: DAD186_19590.
Step 2: Oxaloacetate <=> (S)-Malate. Reaction R00343.
Step 3: (S)-Malate <=> Pyruvate + CO2. Reaction R00216.
Step 4: Pyruvate <=> Phosphoenolpyruvate. ATP + Pyruvate + Orthophosphate <=> AMP + Phosphoenolpyruvate + Diphosphate (R00206, EC 2.7.9.1). Catalysed by pyruvate, orthophosphate dikinase: DAD186_18440.

## Reaction sequence 49
Step 1: Starch <=> D-Glucose 1-phosphate. Starch + Orthophosphate <=> Amylose + D-Glucose 1-phosphate (R02111, EC 2.4.1.1). Catalysed by glycogen phosphorylase: DAD186_07470.
Step 2: D-Glucose 1-phosphate <=> D-Glucose 6-phosphate (R08639, EC 5.4.2.2). Catalysed by phosphoglucomutase: DAD186_02680.

## Reaction sequence 50 (genes listed for only part of it)
Step 1: GMP <=> Guanosine. GMP + H2O <=> Guanosine + Orthophosphate (R01227, EC 3.1.3.5). Catalysed by 5'-nucleotidase: DAD186_02470, DAD186_03910.
Step 2: Guanosine <=> Guanine. Guanosine + Orthophosphate <=> Guanine + alpha-D-Ribose 1-phosphate (R02147, EC 2.4.2.1). Catalysed by purine-nucleoside phosphorylase: DAD186_15430; purine-nucleoside phosphorylase: DAD186_08330; purine-nucleoside/S-methyl-5'-thioadenosine phosphorylase / adenosine deaminase: DAD186_16010.
Step 3: Guanine <=> Xanthine. Reaction R01676.
Step 4: Xanthine <=> Urate. Reaction R02103 or R02107.

## Further reactions
Acetoacetyl-[acp] <=> (3R)-3-Hydroxybutanoyl-[acyl-carrier protein]. (3R)-3-Hydroxybutanoyl-[acyl-carrier protein] + NADP+ <=> Acetoacetyl-[acp] + NADPH + H+ (R04533, EC 1.1.1.100). Catalysed by 3-oxoacyl-[acyl-carrier protein] reductase: DAD186_11040.
Butyryl-[acp] + Malonyl-[acyl-carrier protein] <=> 3-Oxohexanoyl-[acp]. Butyryl-[acp] + Malonyl-[acyl-carrier protein] <=> 3-Oxohexanoyl-[acp] + CO2 + Acyl-carrier protein (R04952, EC 2.3.1.179). Catalysed by 3-oxoacyl-[acyl-carrier-protein] synthase II: DAD186_10280.
3-Oxohexanoyl-[acp] <=> (3R)-3-Hydroxyhexanoyl-[acyl-carrier protein]. (3R)-3-Hydroxyhexanoyl-[acyl-carrier protein] + NADP+ <=> 3-Oxohexanoyl-[acp] + NADPH + H+ (R04953, EC 1.1.1.100). Catalysed by 3-oxoacyl-[acyl-carrier protein] reductase: DAD186_11040.
Hexanoyl-[acp] + Malonyl-[acyl-carrier protein] <=> 3-Oxooctanoyl-[acp]. Hexanoyl-[acp] + Malonyl-[acyl-carrier protein] <=> 3-Oxooctanoyl-[acp] + CO2 + Acyl-carrier protein (R04957, EC 2.3.1.179). Catalysed by 3-oxoacyl-[acyl-carrier-protein] synthase II: DAD186_10280.
3-Oxooctanoyl-[acp] <=> (3R)-3-Hydroxyoctanoyl-[acyl-carrier protein]. (3R)-3-Hydroxyoctanoyl-[acyl-carrier protein] + NADP+ <=> 3-Oxooctanoyl-[acp] + NADPH + H+ (R04536, EC 1.1.1.100). Catalysed by 3-oxoacyl-[acyl-carrier protein] reductase: DAD186_11040.
Octanoyl-[acp] + Malonyl-[acyl-carrier protein] <=> 3-Oxodecanoyl-[acp]. Octanoyl-[acp] + Malonyl-[acyl-carrier protein] <=> 3-Oxodecanoyl-[acp] + CO2 + Acyl-carrier protein (R04960, EC 2.3.1.179). Catalysed by 3-oxoacyl-[acyl-carrier-protein] synthase II: DAD186_10280.
3-Oxodecanoyl-[acp] <=> (3R)-3-Hydroxydecanoyl-[acyl-carrier protein]. (3R)-3-Hydroxydecanoyl-[acyl-carrier protein] + NADP+ <=> 3-Oxodecanoyl-[acp] + NADPH (R04534, EC 1.1.1.100). Catalysed by 3-oxoacyl-[acyl-carrier protein] reductase: DAD186_11040.
Decanoyl-[acp] + Malonyl-[acyl-carrier protein] <=> 3-Oxododecanoyl-[acp]. Decanoyl-[acp] + Malonyl-[acyl-carrier protein] <=> 3-Oxododecanoyl-[acp] + CO2 + Acyl-carrier protein (R04963, EC 2.3.1.179). Catalysed by 3-oxoacyl-[acyl-carrier-protein] synthase II: DAD186_10280.
3-Oxododecanoyl-[acp] <=> (3R)-3-Hydroxydodecanoyl-[acyl-carrier protein]. (3R)-3-Hydroxydodecanoyl-[acyl-carrier protein] + NADP+ <=> 3-Oxododecanoyl-[acp] + NADPH + H+ (R04964, EC 1.1.1.100). Catalysed by 3-oxoacyl-[acyl-carrier protein] reductase: DAD186_11040.
Dodecanoyl-[acyl-carrier protein] + Malonyl-[acyl-carrier protein] <=> 3-Oxotetradecanoyl-[acp]. Dodecanoyl-[acyl-carrier protein] + Malonyl-[acyl-carrier protein] <=> 3-Oxotetradecanoyl-[acp] + CO2 + Acyl-carrier protein (R04726, EC 2.3.1.179). Catalysed by 3-oxoacyl-[acyl-carrier-protein] synthase II: DAD186_10280.
3-Oxotetradecanoyl-[acp] <=> (3R)-3-Hydroxytetradecanoyl-[acyl-carrier protein]. (3R)-3-Hydroxytetradecanoyl-[acyl-carrier protein] + NADP+ <=> 3-Oxotetradecanoyl-[acp] + NADPH + H+ (R04566, EC 1.1.1.100). Catalysed by 3-oxoacyl-[acyl-carrier protein] reductase: DAD186_11040.
Tetradecanoyl-[acp] + Malonyl-[acyl-carrier protein] <=> 3-Oxohexadecanoyl-[acp]. Tetradecanoyl-[acp] + Malonyl-[acyl-carrier protein] <=> 3-Oxohexadecanoyl-[acp] + CO2 + Acyl-carrier protein (R04968, EC 2.3.1.179). Catalysed by 3-oxoacyl-[acyl-carrier-protein] synthase II: DAD186_10280.
3-Oxohexadecanoyl-[acp] <=> (3R)-3-Hydroxypalmitoyl-[acyl-carrier protein]. (3R)-3-Hydroxypalmitoyl-[acyl-carrier protein] + NADP+ <=> 3-Oxohexadecanoyl-[acp] + NADPH + H+ (R04543, EC 1.1.1.100). Catalysed by 3-oxoacyl-[acyl-carrier protein] reductase: DAD186_11040.
Propanoyl-CoA <=> (S)-Methylmalonyl-CoA. ATP + Propanoyl-CoA + HCO3- <=> ADP + Orthophosphate + (S)-Methylmalonyl-CoA (R01859, EC 6.4.1.3). Catalysed by acetyl-CoA/propionyl-CoA/long-chain acyl-CoA carboxylase, biotin carboxylase, biotin carboxyl carrier protein: DAD186_15420; propionyl-CoA/long-chain acyl-CoA carboxylase carboxyl transferase subunit: DAD186_15380.
Acetaldehyde <=> Acetyl-CoA. Acetaldehyde + CoA + NAD+ <=> Acetyl-CoA + NADH + H+ (R00228, EC 1.2.1.10). Catalysed by acetaldehyde dehydrogenase / alcohol dehydrogenase: DAD186_05040.
2-Oxoglutarate <=> L-Glutamate. L-Glutamate + NADP+ + H2O <=> 2-Oxoglutarate + Ammonia + NADPH + H+ (R00248, EC 1.4.1.4). Catalysed by glutamate dehydrogenase (NADP+): DAD186_20940.
D-Erythrose 4-phosphate + Glycerone phosphate <=> Sedoheptulose 1,7-bisphosphate. Sedoheptulose 1,7-bisphosphate <=> Glycerone phosphate + D-Erythrose 4-phosphate (R01829, EC 4.1.2.13). Catalysed by fructose-bisphosphate aldolase, class II: DAD186_18640.
GTP <=> Formamidopyrimidine nucleoside triphosphate. GTP + H2O <=> Formamidopyrimidine nucleoside triphosphate (R00428, EC 3.5.4.16). Catalysed by GTP cyclohydrolase IA: DAD186_08630.
Formamidopyrimidine nucleoside triphosphate <=> 2,5-Diaminopyrimidine nucleoside triphosphate. Formamidopyrimidine nucleoside triphosphate + H2O <=> 2,5-Diaminopyrimidine nucleoside triphosphate + Formate (R05046, EC 3.5.4.16). Catalysed by GTP cyclohydrolase IA: DAD186_08630.
2,5-Diaminopyrimidine nucleoside triphosphate <=> 2,5-Diamino-6-(5'-triphosphoryl-3',4'-trihydroxy-2'-oxopentyl)-amino-4-oxopyrimidine (R05048, EC 3.5.4.16). Catalysed by GTP cyclohydrolase IA: DAD186_08630.
2,5-Diamino-6-(5'-triphosphoryl-3',4'-trihydroxy-2'-oxopentyl)-amino-4-oxopyrimidine <=> 7,8-Dihydroneopterin 3'-triphosphate. 7,8-Dihydroneopterin 3'-triphosphate + H2O <=> 2,5-Diamino-6-(5'-triphosphoryl-3',4'-trihydroxy-2'-oxopentyl)-amino-4-oxopyrimidine (R04639, EC 3.5.4.16). Catalysed by GTP cyclohydrolase IA: DAD186_08630.
7,8-Dihydroneopterin <=> 6-(Hydroxymethyl)-7,8-dihydropterin. 7,8-Dihydroneopterin <=> Glycolaldehyde + 6-(Hydroxymethyl)-7,8-dihydropterin (R03504, EC 4.1.2.25). Catalysed by dihydroneopterin aldolase / 2-amino-4-hydroxy-6-hydroxymethyldihydropteridine diphosphokinase: DAD186_08650.
6-(Hydroxymethyl)-7,8-dihydropterin <=> 6-Hydroxymethyl-7,8-dihydropterin diphosphate. ATP + 6-(Hydroxymethyl)-7,8-dihydropterin <=> AMP + 6-Hydroxymethyl-7,8-dihydropterin diphosphate (R03503, EC 2.7.6.3). Catalysed by dihydroneopterin aldolase / 2-amino-4-hydroxy-6-hydroxymethyldihydropteridine diphosphokinase: DAD186_08650.
6-(Hydroxymethyl)-7,8-dihydropterin <=> Dihydropteroate. 6-(Hydroxymethyl)-7,8-dihydropterin + 4-Aminobenzoate <=> Dihydropteroate + H2O (R03066, EC 2.5.1.15). Catalysed by dihydropteroate synthase: DAD186_08640.
6-Hydroxymethyl-7,8-dihydropterin diphosphate <=> Dihydropteroate. 6-Hydroxymethyl-7,8-dihydropterin diphosphate + 4-Aminobenzoate <=> Diphosphate + Dihydropteroate (R03067, EC 2.5.1.15). Catalysed by dihydropteroate synthase: DAD186_08640.
Dihydropteroate <=> Dihydrofolate. ATP + Dihydropteroate + L-Glutamate <=> ADP + Orthophosphate + Dihydrofolate (R02237, EC 6.3.2.12, 6.3.2.17). Catalysed by dihydrofolate synthase / folylpolyglutamate synthase: DAD186_15180, DAD186_17010.
5'-Methylthioadenosine <=> 5-Methylthio-D-ribose. 5'-Methylthioadenosine + H2O <=> Adenine + 5-Methylthio-D-ribose (R01401, EC 3.2.2.9). Catalysed by adenosylhomocysteine nucleosidase: DAD186_19970.
5'-Methylthioadenosine <=> S-Methyl-5-thio-D-ribose 1-phosphate. 5'-Methylthioadenosine + Orthophosphate <=> Adenine + S-Methyl-5-thio-D-ribose 1-phosphate (R01402, EC 2.4.2.28). Catalysed by purine-nucleoside/S-methyl-5'-thioadenosine phosphorylase / adenosine deaminase: DAD186_16010.
Uroporphyrinogen III <=> Precorrin 2. 2 S-Adenosyl-L-methionine + Uroporphyrinogen III <=> 2 S-Adenosyl-L-homocysteine + Precorrin 2 (R03194, EC 2.1.1.107). Catalysed by uroporphyrin-III C-methyltransferase: DAD186_09600.
Dolichyl phosphate D-mannose + [Protein]-L-serine <=> (Man)1 (Ser/Thr)1. Dolichyl phosphate D-mannose + [Protein]-L-serine <=> Dolichyl phosphate + G13027 (R07620, EC 2.4.1.109). Catalysed by dolichyl-phosphate-mannose-protein mannosyltransferase: DAD186_08930.
5-(5-Phospho-D-ribosylaminoformimino)-1-(5-phosphoribosyl)-imidazole-4-carboxamide <=> N-(5'-Phospho-D-1'-ribulosylformimino)-5-amino-1-(5''-phospho-D-ribosyl)-4-imidazolecarboxamide (R04640, EC 5.3.1.16). Catalysed by phosphoribosyl isomerase A: DAD186_15910.
3-(Imidazol-4-yl)-2-oxopropyl phosphate <=> L-Histidinol phosphate. L-Histidinol phosphate + 2-Oxoglutarate <=> 3-(Imidazol-4-yl)-2-oxopropyl phosphate + L-Glutamate (R03243, EC 2.6.1.9). Catalysed by histidinol-phosphate aminotransferase: DAD186_18410.
L-Histidinol phosphate <=> L-Histidinol. L-Histidinol phosphate + H2O <=> L-Histidinol + Orthophosphate (R03013, EC 3.1.3.15). Catalysed by histidinol-phosphatase: DAD186_13790.
D-Glycerate <=> 2-Phospho-D-glycerate. D-Glycerate + ATP <=> 2-Phospho-D-glycerate + ADP (R08572, EC 2.7.1.165). Catalysed by glycerate 2-kinase: DAD186_01320.
Malonyl-[acp] methyl ester <=> 3-Ketoglutaryl-[acp] methyl ester. Malonyl-[acp] methyl ester + Malonyl-[acyl-carrier protein] <=> 3-Ketoglutaryl-[acp] methyl ester + CO2 + Acyl-carrier protein (R10115, EC 2.3.1.179). Catalysed by 3-oxoacyl-[acyl-carrier-protein] synthase II: DAD186_10280.
3-Ketoglutaryl-[acp] methyl ester <=> 3-Hydroxyglutaryl-[acp] methyl ester. 3-Ketoglutaryl-[acp] methyl ester + NADPH + H+ <=> 3-Hydroxyglutaryl-[acp] methyl ester + NADP+ (R10116, EC 1.1.1.100). Catalysed by 3-oxoacyl-[acyl-carrier protein] reductase: DAD186_11040.
Glutaryl-[acp] methyl ester <=> 3-Ketopimeloyl-[acp] methyl ester. Glutaryl-[acp] methyl ester + Malonyl-[acyl-carrier protein] <=> 3-Ketopimeloyl-[acp] methyl ester + CO2 + Acyl-carrier protein (R10119, EC 2.3.1.179). Catalysed by 3-oxoacyl-[acyl-carrier-protein] synthase II: DAD186_10280.
3-Ketopimeloyl-[acp] methyl ester <=> 3-Hydroxypimeloyl-[acp] methyl ester. 3-Ketopimeloyl-[acp] methyl ester + NADPH + H+ <=> 3-Hydroxypimeloyl-[acp] methyl ester + NADP+ (R10120, EC 1.1.1.100). Catalysed by 3-oxoacyl-[acyl-carrier protein] reductase: DAD186_11040.
2-Methoxy-6-all-trans-polyprenyl-1,4-benzoquinol <=> 5-Methoxy-2-methyl-3-(all-trans-polyprenyl)benzene-1,4-diol. S-Adenosyl-L-methionine + 2-Methoxy-6-all-trans-polyprenyl-1,4-benzoquinol <=> S-Adenosyl-L-homocysteine + 5-Methoxy-2-methyl-3-(all-trans-polyprenyl)benzene-1,4-diol (R09737, EC 2.1.1.201). Catalysed by demethylmenaquinone methyltransferase / 2-methoxy-6-polyprenyl-1,4-benzoquinol methylase: DAD186_09170.
UDP-glucose <=> UDP-glucuronate. UDP-glucose + H2O + 2 NAD+ <=> UDP-glucuronate + 2 NADH + 2 H+ (R00286, EC 1.1.1.22). Catalysed by UDPglucose 6-dehydrogenase: DAD186_02420.
Nicotinate D-ribonucleotide <=> Deamino-NAD+. ATP + Nicotinate D-ribonucleotide <=> Diphosphate + Deamino-NAD+ (R03005, EC 2.7.7.18). Catalysed by nicotinate-nucleotide adenylyltransferase: DAD186_12560.
Deamino-NAD+ <=> NAD+. ATP + Deamino-NAD+ + Ammonia <=> AMP + Diphosphate + NAD+ (R00189, EC 6.3.1.5). Catalysed by NAD+ synthase: DAD186_21100.
(Z)-But-2-ene-1,2,3-tricarboxylate <=> (2S,3R)-3-Hydroxybutane-1,2,3-tricarboxylate. (2S,3R)-3-Hydroxybutane-1,2,3-tricarboxylate <=> (Z)-But-2-ene-1,2,3-tricarboxylate + H2O (R04425, EC 4.2.1.99). Catalysed by aconitate hydratase A / 2-methylisocitrate dehydratase: DAD186_11930.
L-Leucine <=> 4-Methyl-2-oxopentanoate. L-Leucine + 2-Oxoglutarate <=> 4-Methyl-2-oxopentanoate + L-Glutamate (R01090, EC 2.6.1.42). Catalysed by branched-chain amino acid aminotransferase: DAD186_13060.
4-Methyl-2-oxopentanoate + Thiamin diphosphate <=> 3-Methyl-1-hydroxybutyl-ThPP + CO2 (R07601, EC 1.2.4.4). Catalysed by 2-oxoisovalerate dehydrogenase E1 component subunit alpha: DAD186_18400; 2-oxoisovalerate dehydrogenase E1 component subunit beta: DAD186_18390.
3-Methyl-1-hydroxybutyl-ThPP + Enzyme N6-(lipoyl)lysine <=> [Dihydrolipoyllysine-residue (2-methylpropanoyl)transferase] S-(3-methylbutanoyl)dihydrolipoyllysine + Thiamin diphosphate (R07602, EC 1.2.4.4). Catalysed by 2-oxoisovalerate dehydrogenase E1 component subunit alpha: DAD186_18400; 2-oxoisovalerate dehydrogenase E1 component subunit beta: DAD186_18390.
[Dihydrolipoyllysine-residue (2-methylpropanoyl)transferase] S-(3-methylbutanoyl)dihydrolipoyllysine <=> 3-Methylbutanoyl-CoA + Enzyme N6-(dihydrolipoyl)lysine. 3-Methylbutanoyl-CoA + Enzyme N6-(dihydrolipoyl)lysine <=> CoA + [Dihydrolipoyllysine-residue (2-methylpropanoyl)transferase] S-(3-methylbutanoyl)dihydrolipoyllysine (R04097, EC 2.3.1.168). Catalysed by 2-oxoisovalerate dehydrogenase E2 component (dihydrolipoyl transacylase): DAD186_18380.
Oxaloacetate <=> L-Aspartate. L-Aspartate + 2-Oxoglutarate <=> Oxaloacetate + L-Glutamate (R00355, EC 2.6.1.1). Catalysed by aspartate aminotransferase: DAD186_04960.
Pyruvate <=> L-Alanine. L-Alanine + 2-Oxoglutarate <=> Pyruvate + L-Glutamate (R00258, EC 2.6.1.2). Catalysed by alanine-synthesizing transaminase: DAD186_02760.
N-Acetyl-L-citrulline <=> L-Citrulline. N-Acetyl-L-citrulline + H2O <=> Acetate + L-Citrulline (R09107, EC 3.5.1.16). Catalysed by acetylornithine deacetylase: DAD186_01310.
Indoleglycerol phosphate <=> Indole. Indoleglycerol phosphate <=> Indole + D-Glyceraldehyde 3-phosphate (R02340, EC 4.2.1.20). Catalysed by tryptophan synthase alpha chain: DAD186_11650; tryptophan synthase beta chain: DAD186_11660.
Nitrite <=> Nitric oxide. Nitric oxide + H2O + Ferricytochrome c <=> Nitrite + Ferrocytochrome c + H+ (R00783, EC 1.7.2.1). Catalysed by nitrite reductase (NO-forming): DAD186_04150.
Nitrite <=> Nitric oxide. Nitric oxide + H2O + Oxidized azurin <=> Nitrite + Reduced azurin + H+ (R00785, EC 1.7.2.1). Catalysed by nitrite reductase (NO-forming): DAD186_04150.
L-Gulonate <=> L-Gulono-1,4-lactone. L-Gulono-1,4-lactone + H2O <=> L-Gulonate (R02933, EC 3.1.1.17). Catalysed by gluconolactonase: DAD186_07530.
Pyridoxine phosphate <=> Pyridoxal phosphate. Pyridoxine phosphate + Oxygen <=> Hydrogen peroxide + Pyridoxal phosphate (R00278, EC 1.4.3.5). Catalysed by pyridoxamine 5'-phosphate oxidase: DAD186_20370.
Thiamin monophosphate <=> Thiamine. Thiamin monophosphate + H2O <=> Thiamine + Orthophosphate (R02135, EC 3.1.3.100). Catalysed by ribosome biogenesis GTPase / thiamine phosphate phosphatase: DAD186_13780.
UDP-N-acetyl-alpha-D-glucosamine <=> UDP-2-acetamido-2,6-dideoxy-beta-L-arabino-hexos-4-ulose. UDP-N-acetyl-alpha-D-glucosamine <=> UDP-2-acetamido-2,6-dideoxy-beta-L-arabino-hexos-4-ulose + H2O (R09697, EC 4.2.1.115). Catalysed by UDP-N-acetylglucosamine 4,6-dehydratase: DAD186_20560.
N-Formimino-L-glutamate <=> L-Glutamate. N-Formimino-L-glutamate + H2O <=> L-Glutamate + Formamide (R02285, EC 3.5.3.8). Catalysed by formiminoglutamase: DAD186_20720.
(Gal)1 (GlcNAc)2 (S)1 <=> (Gal)1 (GlcNAc)1 (S)1. G13074 + H2O <=> G01391 + N-Acetyl-D-glucosamine (R07809, EC 3.2.1.52). Catalysed by hexosaminidase: DAD186_02220, DAD186_07660, DAD186_19020.
(Gal)1 (GlcNAc)2 (S)2 <=> (Gal)1 (GlcNAc)1 (S)1. G13073 + H2O <=> G01391 + N-Acetyl-D-glucosamine 6-sulfate (R07810, EC 3.2.1.52). Catalysed by hexosaminidase: DAD186_02220, DAD186_07660, DAD186_19020.
Very-long-chain acyl-CoA <=> Very-long-chain alpha-carboxyacyl-CoA. ATP + Very-long-chain acyl-CoA + HCO3- <=> ADP + Orthophosphate + Very-long-chain alpha-carboxyacyl-CoA (R13256, EC 6.4.1.-). Catalysed by acetyl-CoA/propionyl-CoA/long-chain acyl-CoA carboxylase, biotin carboxylase, biotin carboxyl carrier protein: DAD186_15420; propionyl-CoA/long-chain acyl-CoA carboxylase carboxyl transferase subunit: DAD186_15380.
N-Acetylornithine <=> L-Ornithine. N-Acetylornithine + H2O <=> Acetate + L-Ornithine (R00669, EC 3.5.1.16). Catalysed by acetylornithine deacetylase: DAD186_01310.
D-Glucuronate <=> D-Fructuronate (R01482, EC 5.3.1.12). Catalysed by glucuronate isomerase: DAD186_03380.
D-Fructuronate <=> D-Mannonate. D-Mannonate + NAD+ <=> D-Fructuronate + NADH + H+ (R02454, EC 1.1.1.57). Catalysed by fructuronate reductase: DAD186_03390.
D-Galacturonate <=> D-Tagaturonate (R01983, EC 5.3.1.12). Catalysed by glucuronate isomerase: DAD186_03380.
Decaprenol phosphate + UDP-N-acetyl-D-glucosamine <=> GlcNAc-pyrophosphoryldecaprenol. UDP-N-acetyl-D-glucosamine + Decaprenol phosphate <=> UMP + GlcNAc-pyrophosphoryldecaprenol (R12075, EC 2.7.8.35). Catalysed by UDP-GlcNAc:undecaprenyl-phosphate/decaprenyl-phosphate GlcNAc-1-phosphate transferase: DAD186_13520.
Glycolipid 4 <=> Glycolipid 5. UDP-alpha-D-galactofuranose + Glycolipid 4 <=> UDP + Glycolipid 5 (R12080, EC 2.4.1.288). Catalysed by galactofuranosylgalactofuranosylrhamnosyl-N-acetylglucosaminyl-diphospho-decaprenol beta-1,5/1,6-galactofuranosyltransferase: DAD186_15220.
1D-myo-Inositol 3-phosphate <=> myo-Inositol. 1D-myo-Inositol 3-phosphate + H2O <=> myo-Inositol + Orthophosphate (R01187, EC 3.1.3.25). Catalysed by myo-inositol-1(or 4)-monophosphatase: DAD186_07120, DAD186_08890.
(S)-1-Pyrroline-5-carboxylate <=> L-Proline. L-Proline + NADP+ <=> (S)-1-Pyrroline-5-carboxylate + NADPH + H+ (R01251, EC 1.5.1.2). Catalysed by pyrroline-5-carboxylate reductase: DAD186_04560.
1-Acyl-sn-glycerol 3-phosphate <=> Phosphatidate. Phosphatidate + CoA <=> 1-Acyl-sn-glycerol 3-phosphate + Acyl-CoA (R02241, EC 2.3.1.51). Catalysed by 1-acyl-sn-glycerol-3-phosphate acyltransferase: DAD186_12190, DAD186_17980, DAD186_19550.
(S)-1-Pyrroline-5-carboxylate <=> L-Proline. L-Proline + NAD+ <=> (S)-1-Pyrroline-5-carboxylate + NADH + H+ (R01248, EC 1.5.1.2). Catalysed by pyrroline-5-carboxylate reductase: DAD186_04560.
1,6-Anhydro-N-acetyl-beta-muramate <=> N-Acetylmuramic acid 6-phosphate. ATP + 1,6-Anhydro-N-acetyl-beta-muramate + H2O <=> ADP + N-Acetylmuramic acid 6-phosphate (R12755, EC 2.7.1.170). Catalysed by anhydro-N-acetylmuramic acid kinase: DAD186_07820.
Phosphatidate <=> CDP-diacylglycerol. CTP + Phosphatidate <=> Diphosphate + CDP-diacylglycerol (R01799, EC 2.7.7.41). Catalysed by phosphatidate cytidylyltransferase: DAD186_16710.
L-Arogenate <=> L-Phenylalanine. L-Arogenate <=> L-Phenylalanine + H2O + CO2 (R00691, EC 4.2.1.51). Catalysed by prephenate dehydratase: DAD186_19680.
UDP-glucose <=> UDP-6-sulfoquinovose. UDP-glucose + Sulfite <=> UDP-6-sulfoquinovose + H2O (R05775, EC 3.13.1.1). Catalysed by UDP-sulfoquinovose synthase: DAD186_19380.
L-Ornithine <=> Putrescine. L-Ornithine <=> Putrescine + CO2 (R00670, EC 4.1.1.17). Catalysed by ornithine decarboxylase: DAD186_03810, DAD186_03840.
Nitrite <=> Ammonia. Ammonia + 3 NAD+ + 2 H2O <=> Nitrite + 3 NADH + 3 H+ (R00787, EC 1.7.1.15). Catalysed by nitrite reductase (NADH) large subunit: DAD186_09590; nitrite reductase (NADH) small subunit: DAD186_09580.
Hexadecanoic acid <=> Palmitoyl-CoA. ATP + Hexadecanoic acid + CoA <=> AMP + Palmitoyl-CoA + Diphosphate (R01280, EC 6.2.1.3). Catalysed by long-chain-fatty-acid---CoA ligase: DAD186_08360, DAD186_12200, DAD186_18710.
D-Ribose 5-phosphate <=> 5-Phospho-alpha-D-ribose 1-diphosphate. ATP + D-Ribose 5-phosphate <=> AMP + 5-Phospho-alpha-D-ribose 1-diphosphate (R01049, EC 2.7.6.1). Catalysed by ribose-phosphate pyrophosphokinase: DAD186_09050.
Plastoquinol + Oxidized plastocyanin => Plastoquinone + Reduced plastocyanin. Plastoquinol + 2 Oxidized plastocyanin + 2 H+ <=> Plastoquinone + 2 Reduced plastocyanin + 4 H+ (R03817, EC 7.1.1.6). Catalysed by cytochrome b6-f complex iron-sulfur subunit: DAD186_17450.
2-Oxoadipate <=> Glutaryl-CoA. 2-Oxoadipate + CoA + NAD+ <=> Glutaryl-CoA + CO2 + NADH + H+ (R01933, EC 1.2.1.-). Catalysed by dihydrolipoyl dehydrogenase: DAD186_10570.
Malonyl-[acyl-carrier protein] + Hexadecanoyl-[acp] <=> 3-Oxostearoyl-[acp]. Hexadecanoyl-[acp] + Malonyl-[acyl-carrier protein] <=> 3-Oxostearoyl-[acp] + Acyl-carrier protein + CO2 (R07762, EC 2.3.1.179). Catalysed by 3-oxoacyl-[acyl-carrier-protein] synthase II: DAD186_10280.
3-Oxostearoyl-[acp] <=> (3R)-3-Hydroxyoctadecanoyl-[acyl-carrier protein]. 3-Oxostearoyl-[acp] + NADPH + H+ <=> (3R)-3-Hydroxyoctadecanoyl-[acyl-carrier protein] + NADP+ (R07763, EC 1.1.1.100). Catalysed by 3-oxoacyl-[acyl-carrier protein] reductase: DAD186_11040.
CoA <=> Acyl-carrier protein. CoA + Apo-[acyl-carrier protein] <=> Adenosine 3',5'-bisphosphate + Acyl-carrier protein (R01625, EC 2.7.8.7). Catalysed by holo-[acyl-carrier protein] synthase: DAD186_05860.
Propanoyl-CoA <=> Propanoyl phosphate. Propanoyl-CoA + Orthophosphate <=> Propanoyl phosphate + CoA (R00921, EC 2.3.1.8). Catalysed by phosphate acetyltransferase: DAD186_03730.
Propanoyl-CoA <=> Enzyme N6-(S-propyldihydrolipoyl)lysine. Propanoyl-CoA + Enzyme N6-(dihydrolipoyl)lysine <=> CoA + Enzyme N6-(S-propyldihydrolipoyl)lysine (R10998, EC 2.3.1.168). Catalysed by 2-oxoisovalerate dehydrogenase E2 component (dihydrolipoyl transacylase): DAD186_18380.
Fumarate <=> L-Aspartate. L-Aspartate <=> Fumarate + Ammonia (R00490, EC 4.3.1.1). Catalysed by aspartate ammonia-lyase: DAD186_04900.
L-Glutamate <=> L-Glutamine. L-Glutamine + H2O <=> L-Glutamate + Ammonia (R00256, EC 3.5.1.2). Catalysed by phosphoribosylformylglycinamidine synthase subunit PurQ / glutaminase: DAD186_05710.
L-Glutamate <=> D-Glutamate (R00260, EC 5.1.1.3). Catalysed by glutamate racemase: DAD186_14640.
(4R)-4-Hydroxy-2-oxoglutarate <=> L-erythro-4-Hydroxyglutamate. L-erythro-4-Hydroxyglutamate + 2-Oxoglutarate <=> (4R)-4-Hydroxy-2-oxoglutarate + L-Glutamate (R05052, EC 2.6.1.1). Catalysed by aspartate aminotransferase: DAD186_04960.
Pyridoxine <=> Pyridoxine phosphate. ATP + Pyridoxine <=> ADP + Pyridoxine phosphate (R01909, EC 2.7.1.35). Catalysed by pyridoxine kinase: DAD186_09710.
Glycine <=> L-2-Amino-3-oxobutanoic acid. Acetyl-CoA + Glycine <=> CoA + L-2-Amino-3-oxobutanoic acid (R00371, EC 2.3.1.29). Catalysed by glycine C-acetyltransferase: DAD186_14730.
L-Threonine <=> L-2-Amino-3-oxobutanoic acid. L-Threonine + NAD+ <=> L-2-Amino-3-oxobutanoic acid + NADH + H+ (R01465, EC 1.1.1.103). Catalysed by threonine 3-dehydrogenase: DAD186_14720.
L-Aspartate <=> D-Aspartate (R00491, EC 5.1.1.13). Catalysed by aspartate racemase: DAD186_08120.
Pyruvate <=> Acetyl-CoA. Pyruvate + CoA + NAD+ <=> Acetyl-CoA + CO2 + NADH + H+ (R00209, EC 1.2.1.104). Catalysed by pyruvate dehydrogenase E1 component: DAD186_10330; dihydrolipoyl dehydrogenase: DAD186_10570; pyruvate dehydrogenase E2 component (dihydrolipoyllysine-residue acetyltransferase): DAD186_10560.
Pyruvate <=> Acetyl-CoA. Acetyl-CoA + Formate <=> CoA + Pyruvate (R00212, EC 2.3.1.54). Catalysed by formate C-acetyltransferase: DAD186_05760.
Pyruvate <=> (S)-Lactate. (S)-Lactate + NAD+ <=> Pyruvate + NADH + H+ (R00703, EC 1.1.1.27). Catalysed by L-lactate dehydrogenase: DAD186_09370.
Pyruvate <=> L-Cysteine. L-Cysteine + H2O <=> Hydrogen sulfide + Pyruvate + Ammonia (R00782, EC 4.4.1.13). Catalysed by cysteine-S-conjugate beta-lyase: DAD186_07990; cysteine-S-conjugate beta-lyase: DAD186_20070.
L-Cystine <=> Thiocysteine. L-Cystine + H2O <=> Pyruvate + Ammonia + Thiocysteine (R02408, EC 4.4.1.13). Catalysed by cysteine-S-conjugate beta-lyase: DAD186_07990; cysteine-S-conjugate beta-lyase: DAD186_20070.
L-Cysteate <=> 3-Sulfopyruvate. L-Cysteate + 2-Oxoglutarate <=> 3-Sulfopyruvate + L-Glutamate (R02433, EC 2.6.1.1). Catalysed by aspartate aminotransferase: DAD186_04960.
D-Alanine <=> D-Alanyl-D-alanine. ATP + 2 D-Alanine <=> ADP + Orthophosphate + D-Alanyl-D-alanine (R01150, EC 6.3.2.4). Catalysed by D-alanine-D-alanine ligase: DAD186_12800.

The pathway described above: Metabolic pathways - Dermabacter vaginalis
KEGG pathway dva01100
